592026.3 (emmamglass/ProbioticsAndWomensHealth): Terpenoid backbone biosynthesis
Organism: Catonella morbi ATCC 51271
12 reactions and 12 genes.
The model file names no subsystems; reactions are grouped by the subsystem or pathway that their identifiers have in BiGG, VMH, KEGG or MetaCyc, so a group may be only a fragment of its pathway.
Gene identifiers with a prefix, such as azz:DEW08_08080, appear to be sequence matches in KEGG and can belong to other species.

1. (E)-4-hydroxy-3-methylbut-2-en-1-yl-diphosphate:oxidized ferredoxin (rxn32619_c), EC 1.17.7.1
   2-C-methyl-D-erythritol2-4-cyclodiphosphate + 2 Reducedferredoxin + 2 H+ <-> 1-Hydroxy-2-methyl-2-butenyl 4-diphosphate + 2 Oxidizedferredoxin + H2O  (cytosol)
   Genes: azz:DEW08_08080

2. (E)-4-hydroxy-3-methylbut-2-en-1-yl diphosphate reductase (rxn26481_c), EC 1.17.1.2
   NADH + H+ + 1-Hydroxy-2-methyl-2-butenyl 4-diphosphate -> H2O + NAD + DMAPP  (cytosol)
   Genes: sth:STH1670

3. (2E,6E)-farnesyl diphosphate synthetase (rxn38135_c), EC 2.5.1.1
   DMAPP + Isopentenyldiphosphate -> PPi + H+ + Geranyldiphosphate  (cytosol)
   Genes: adc:FOC79_01930

4. (2E,6E)-farnesyl diphosphate synthase (rxn38104_c), EC 2.5.1.10
   Isopentenyldiphosphate + Geranyldiphosphate -> Farnesyldiphosphate + PPi + H+  (cytosol)
   Genes: adc:FOC79_01930

5. Trans,Trans-Farnesyl-Diphosphate:Isopentenyl-Diphosphate Farnesyltranstransferase (rxn38099_c), EC 2.5.1.29
   Isopentenyldiphosphate + Farnesyldiphosphate -> Geranylgeranyl diphosphate + PPi + H+  (cytosol)
   Genes: adc:FOC79_01930

6. Heppp Synthase (rxn29019_c), EC 2.5.1.30
   4 Isopentenyldiphosphate + Farnesyldiphosphate -> all-trans-Heptaprenyl diphosphate + 4 PPi + 4 H+  (cytosol)
   Genes: adc:FOC79_06450 or adc:FOC79_07655 or sth:STH903

7. Isopentenylpyrophosphate Isomerase (rxn19936_c), EC 5.3.3.2
   Isopentenyldiphosphate <-> DMAPP  (cytosol)
   Genes: adc:FOC79_05005 or lgc:A9176_01770

8. (E)-4-hydroxy-3-methylbut-2-en-1-yl diphosphate reductase (rxn19956_c), EC 1.17.1.2
   NADPH + H+ + 1-Hydroxy-2-methyl-2-butenyl 4-diphosphate -> H2O + NADP + Isopentenyldiphosphate  (cytosol)
   Genes: sth:STH1670

9. Di-Trans,Poly-Cis-Decaprenyl-Diphosphate:Isopentenyl-Diphosphate (rxn32376_c), EC 2.5.1.31
   trans,trans,cis-Geranylgeranyl diphosphate + 7 Isopentenyldiphosphate -> 7 PPi + 7 H+ + Bactoprenyl diphosphate  (cytosol)
   Genes: adc:FOC79_08375

10. Atp:(R)-5-Phosphomevalonate Phosphotransferase (rxn20592_c), EC 2.7.4.2
   5-phosphomevalonate + ATP + H+ <-> ADP + 5-diphosphomevalonate  (cytosol)
   Genes: adc:FOC79_05000

11. Atp:(R)-5-Diphosphomevalonate Carboxy-Lyase (Adding Atp; Isopentenyl-Diphosphate-Forming) (rxn00829_c), EC 4.1.1.33
   5-diphosphomevalonate + ATP -> Isopentenyldiphosphate + ADP + Phosphate + CO2  (cytosol)
   Genes: adc:FOC79_04995

12. Hydroxymethylglutaryl-Coa Reductase (rxn37685_c), EC 1.1.1.88
   Mevalonic acid + 2 NAD + CoA <-> 2 NADH + 2 H+ + HMG-CoA  (cytosol)
   Genes: adc:FOC79_01465